Path2Models BMID000000142814: Lysine degradation
Organism: Escherichia coli APEC O78
6 reactions and 9 genes.
The model assigns no subsystems; reactions are grouped by the KEGG pathway of their KEGG reaction, so a group may be only a fragment of its pathway. Arrows are two-way because the pipeline did not curate directions.

reaction | equation | compartment | EC | gene rule | PMID
(S)-3-Hydroxybutanoyl-CoA:NAD+ oxidoreductase | H(+) + NADH(2-) + acetoacetyl-CoA(4-) <-> (S)-3-hydroxybutanoyl-CoA(4-) + NAD(+) | intracellular | 1.1.1.157, 1.1.1.211, 1.1.1.35 | APECO78_15520 or APECO78_23050 or APECO78_10710 | -
(S)-3-Hydroxybutanoyl-CoA hydro-lyase | H2O + crotonoyl-CoA(4-) <-> (S)-3-hydroxybutanoyl-CoA(4-) | intracellular | 4.2.1.-, 4.2.1.116, 4.2.1.17, 4.2.1.55 | APECO78_10700 or APECO78_15520 or APECO78_23050 | -
Butanoyl-CoA:(acceptor) 2,3-oxidoreductase | H(+) + NADH(2-) + crotonoyl-CoA(4-) <-> butanoyl-CoA + NAD(+) | intracellular | 1.3.1.44, 1.3.8.1, 1.3.99.2 | APECO78_04545 | -
Acetyl-CoA:acetyl-CoA C-acetyltransferase | CoA + acetoacetyl-CoA(4-) <-> 2 acetyl-CoA(4-) | intracellular | 2.3.1.16, 2.3.1.9 | APECO78_14955 or APECO78_17830 | -
2-Oxoadipate:lipoamde 2-oxidoreductase(decarboxylating and acceptor-succinylating) | 2 H(+) + 2-oxoadipate(2-) + Enzyme N6-(lipoyl)lysine <-> CO(2) + [Dihydrolipoyllysine-residue succinyltransferase] S-glutaryldihydrolipoyllysine | intracellular | 1.2.4.2 | APECO78_07155 | -
Glutaryl-CoA:dihydrolipoamide S-succinyltransferase | dihydrolipoylprotein + glutaryl-CoA(5-) <-> CoA + [Dihydrolipoyllysine-residue succinyltransferase] S-glutaryldihydrolipoyllysine | intracellular | 2.3.1.61 | APECO78_07160 | -

Genes: APECO78_15520, APECO78_23050, APECO78_10710, APECO78_10700, APECO78_14955, APECO78_17830, APECO78_07155, APECO78_07160, APECO78_04545